Galactose metabolism in Latilactobacillus sakei
Subsystem of Lactobacillus sakei strain RI-496 (Tjmoutinho/Lactobacillus), a genome-scale metabolic model of Latilactobacillus sakei. It holds 12 reactions and 9 genes.
The model file names no subsystems; reactions are grouped by the subsystem or pathway that their identifiers have in BiGG, VMH, KEGG or MetaCyc, so a group may be only a fragment of its pathway.

1. UDPglucose 4-epimerase, EC 5.1.3.2
   UDP-glucose <-> UDP-galactose  (cytosol)
   Genes: 1599__SBML_DOT?SBML_DOT__peg_._364 or 1599__SBML_DOT?SBML_DOT__peg_._706

2. UTP:alpha-D-galactose-1-phosphate uridylyltransferase, EC 2.7.7.10
   UTP + D-Galactose 1-phosphate <-> PPi + UDP-galactose  (cytosol)
   Genes: 1599__SBML_DOT?SBML_DOT__peg_._705

3. D-Galactose 6-phosphate ketol-isomerase, EC 5.3.1.26
   6-Phospho-D-galactose <-> D-Tagatose 6-phosphate  (cytosol)
   Genes: 1599__SBML_DOT?SBML_DOT__peg_._480

4. UTP:D-Tagatose 6-phosphate 1-phosphotransferase, EC 2.7.1.11
   UTP + D-Tagatose 6-phosphate <-> UDP + H+ + D-Tagatose 1,6-biphosphate  (cytosol)
   Genes: 1599__SBML_DOT?SBML_DOT__peg_._1679

5. CTP:D-Tagatose 6-phosphate 1-phosphotransferase, EC 2.7.1.11
   CTP + D-Tagatose 6-phosphate <-> H+ + CDP + D-Tagatose 1,6-biphosphate  (cytosol)
   Genes: 1599__SBML_DOT?SBML_DOT__peg_._1679

6. ATP:D-tagatose-6-phosphate 1-phosphotransferase, EC 2.7.1.11, 2.7.1.144, 2.7.1.56
   ATP + D-Tagatose 6-phosphate <-> ADP + H+ + D-Tagatose 1,6-biphosphate  (cytosol)
   Genes: 1599__SBML_DOT?SBML_DOT__peg_._170 or 1599__SBML_DOT?SBML_DOT__peg_._155 or 1599__SBML_DOT?SBML_DOT__peg_._1679 or 1599__SBML_DOT?SBML_DOT__peg_._707

7. ITP:D-Tagatose 6-phosphate 1-phosphotransferase, EC 2.7.1.11
   ITP + D-Tagatose 6-phosphate <-> H+ + IDP + D-Tagatose 1,6-biphosphate  (cytosol)
   Genes: 1599__SBML_DOT?SBML_DOT__peg_._1679

8. a-galactosidase (stachyose), EC 3.2.1.22
   H2O + Stachyose -> Galactose + Melitose  (cytosol)
   Genes: 1599__SBML_DOT?SBML_DOT__peg_._1669

9. melibiose galactohydrolase, EC 3.2.1.22
   H2O + Melibiose <-> D-Glucose + Galactose  (cytosol)
   Genes: 1599__SBML_DOT?SBML_DOT__peg_._1669

10. ATP:D-galactose 1-phosphotransferase, EC 2.7.1.6
   ATP + Galactose <-> ADP + H+ + D-Galactose 1-phosphate  (cytosol)
   Genes: 1599__SBML_DOT?SBML_DOT__peg_._707

11. Raffinose galactohydrolase, EC 3.2.1.22
   H2O + Melitose -> Sucrose + Galactose  (cytosol)
   Genes: 1599__SBML_DOT?SBML_DOT__peg_._1669

12. rxn03838, EC 3.2.1.22
   H2O + Manninotriose -> Galactose + Melibiose  (cytosol)
   Genes: 1599__SBML_DOT?SBML_DOT__peg_._1669

Genes: 1599__SBML_DOT?SBML_DOT__peg_._1679, 1599__SBML_DOT?SBML_DOT__peg_._170, 1599__SBML_DOT?SBML_DOT__peg_._155, 1599__SBML_DOT?SBML_DOT__peg_._707, 1599__SBML_DOT?SBML_DOT__peg_._364, 1599__SBML_DOT?SBML_DOT__peg_._706, 1599__SBML_DOT?SBML_DOT__peg_._480, 1599__SBML_DOT?SBML_DOT__peg_._1669, 1599__SBML_DOT?SBML_DOT__peg_._705